One subsystem of AGORA2 Streptococcus pneumoniae GA47210, a genome-scale metabolic model of Streptococcus pneumoniae GA47210, version 2.01: 22 reactions and 15 genes.

1. Carbamoyl-Phosphate Synthase (Glutamine-Hydrolysing), EC 6.3.5.5
   2 ATP + L-glutamine + H2O + Bicarbonate -> 2 ADP + Carbamoyl phosphate + L-glutamate + 2 H+ + phosphate  (cytosol)
   Genes: 760830.3.1248_1.peg or 760830.3.1249_4.peg
   Rhea 18636; KEGG R00575; MetaNetX MNXR96485

2. aspartate carbamoyltransferase, EC 2.1.3.2
   L-aspartate + Carbamoyl phosphate -> N-Carbamoyl-L-aspartate + H+ + phosphate  (cytosol)
   Genes: 760830.3.1250_5.peg
   Rhea 20016; KEGG R01397; MetaNetX MNXR96080

3. Dihydroorotase, EC 3.5.2.3
   (S)-dihydroorotate + H2O <-> N-Carbamoyl-L-aspartate + H+  (cytosol)
   Genes: 760830.3.966_6.peg
   Rhea 24299; KEGG R01993; MetaNetX MNXR97428

4. CTP Synthase (Glutamine), EC 6.3.4.2
   ATP + L-glutamine + H2O + UTP -> ADP + CTP + L-glutamate + 2 H+ + phosphate  (cytosol)
   Genes: 760830.3.472_19.peg
   Rhea 26429; KEGG R00573; MetaNetX MNXR96945

5. Fumarate dependent DHORD, EC 1.3.98.1
   (S)-dihydroorotate + Fumarate -> Orotate + Succinate  (cytosol)
   Genes: 760830.3.729_9.peg

6. Orotidine-5-phosphate pyrophosphate phosphoribosyltransferase, EC 2.4.2.10
   Orotate + 5-Phospho-alpha-D-ribose 1-diphosphate -> Orotidine 5-phosphate + Diphosphate  (cytosol)
   Genes: 760830.3.653_13.peg
   MetaNetX MNXR69599

7. Orotidine-5-Phosphate Decarboxylase, EC 4.1.1.23
   H+ + Orotidine 5-phosphate -> CO2 + UMP  (cytosol)
   Genes: 760830.3.652_14.peg
   Rhea 11599; KEGG R00965; MetaNetX MNXR102190

8. Uridine Kinase (ATP:Uridine), EC 2.7.1.213, 2.7.1.48
   ATP + Uridine -> ADP + H+ + UMP  (cytosol)
   Genes: CN24_RS08875
   KEGG R00964; MetaNetX MNXR105162

9. cytidine kinase (dCTP:Cytidine), EC 2.7.1.48
   Cytidine + dCTP -> CMP + dCDP + H+  (cytosol)
   Genes: CN24_RS08875
   MetaNetX MNXR73903

10. cytidine kinase (dUTP:Cytidine), EC 2.7.1.48
   Cytidine + dUTP -> CMP + dUDP + H+  (cytosol)
   Genes: CN24_RS08875
   MetaNetX MNXR73904

11. cytidine kinase (dATP:Cytidine), EC 2.7.1.48
   Cytidine + dATP -> CMP + dADP + H+  (cytosol)
   Genes: CN24_RS08875
   MetaNetX MNXR59265

12. cytidine kinase (dGTP:Cytidine), EC 2.7.1.48
   Cytidine + dGTP -> CMP + dGDP + H+  (cytosol)
   Genes: CN24_RS08875
   MetaNetX MNXR73843

13. cytidine kinase (dTTP:Cytidine), EC 2.7.1.48
   Cytidine + dTTP -> CMP + dTDP + H+  (cytosol)
   Genes: CN24_RS08875
   MetaNetX MNXR73844

14. uridine kinase (GTP:Uridine), EC 2.7.1.48
   GTP + Uridine -> GDP + H+ + UMP  (cytosol)
   Genes: CN24_RS08875
   KEGG R00968; MetaNetX MNXR105163

15. uridine kinase (ITP:Uridine), EC 2.7.1.48
   ITP(3-) + Uridine -> H+ + IDP(3-) + UMP  (cytosol)
   Genes: CN24_RS08875
   KEGG R00970; MetaNetX MNXR105164

16. uridine kinase (UTP:Uridine), EC 2.7.1.48
   Uridine + UTP -> H+ + UDP + UMP  (cytosol)
   Genes: CN24_RS08875
   MetaNetX MNXR73712

17. uridine kinase (dCTP:Uridine), EC 2.7.1.48
   dCTP + Uridine -> dCDP + H+ + UMP  (cytosol)
   Genes: CN24_RS08875
   MetaNetX MNXR73895

18. uridine kinase (dUTP:Uridine), EC 2.7.1.48
   dUTP + Uridine -> dUDP + H+ + UMP  (cytosol)
   Genes: CN24_RS08875
   MetaNetX MNXR73896

19. uridine kinase (dATP:Uridine), EC 2.7.1.48
   dATP + Uridine -> dADP + H+ + UMP  (cytosol)
   Genes: CN24_RS08875
   MetaNetX MNXR59266

20. uridine kinase (dGTP:Uridine), EC 2.7.1.48
   dGTP + Uridine -> dGDP + H+ + UMP  (cytosol)
   Genes: CN24_RS08875
   MetaNetX MNXR73814

21. uridine kinase (dTTP:Uridine), EC 2.7.1.48
   dTTP + Uridine -> dTDP + H+ + UMP  (cytosol)
   Genes: CN24_RS08875
   MetaNetX MNXR73845

22. yUMP synthetase, EC 4.2.1.70
   alpha-D-Ribose 5-phosphate + uracil <-> H2O + Pseudouridine 5-phosphate  (cytosol)
   Genes: (CN24_RS08885 and CN24_RS10595) or (CN24_RS11840 and unknown genes and CN24_RS07470 and unknown gene and (CN24_RS04530 or CN24_RS06265))
   MetaNetX MNXR70083

Subsystem: Pyrimidine synthesis